One subsystem of Gut microbiome atlas model msp_0066, a genome-scale metabolic model of [Clostridium] sp. AT4 (metagenomic species pangenome msp_0066): 11 reactions.
The model file names no subsystems; reactions are grouped by the subsystem or pathway that their identifiers have in BiGG, VMH, KEGG or MetaCyc, so a group may be only a fragment of its pathway.

reaction | equation | compartment | EC | gene rule | PMID
L-Arogenate hydro-lyase (decarboxylating) | H+ + Pretyrosine => H2O + CO2 + L-Phenylalanine | cytosol | 4.2.1.51, 4.2.1.91 | - | -
Phosphoenolpyruvate:D-erythrose-4-phosphate | H2O + Phosphoenolpyruvate + D-Erythrose4-phosphate => Phosphate + H+ + DAHP | cytosol | 2.5.1.54, 4.1.2.15 | - | -
2-Dehydro-3-deoxy-D-arabino-heptonate 7-phosphate phosphate-lyase | DAHP => Phosphate + H+ + 5-Dehydroquinate | cytosol | 4.2.3.4, 4.6.1.3 | - | -
3-Dehydroquinate hydro-lyase | 5-Dehydroquinate => H2O + 3-Dehydroshikimate | cytosol | 4.2.1.10 | - | -
Shikimate:NADP+ 5-oxidoreductase | NADP + Shikimate <=> NADPH + H+ + 3-Dehydroshikimate | cytosol | 1.1.1.25, 1.1.1.282 | - | -
ATP:shikimate 3-phosphotransferase | ATP + Shikimate => ADP + 3-phosphoshikimate | cytosol | 2.7.1.71 | - | -
Phosphoenolpyruvate:3-phosphoshikimate | Phosphoenolpyruvate + 3-phosphoshikimate <=> Phosphate + H+ + 5-O--1-Carboxyvinyl-3-phosphoshikimate | cytosol | 2.5.1.19 | - | -
5-O-(1-Carboxyvinyl)-3-phosphoshikimate phosphate-lyase | 5-O--1-Carboxyvinyl-3-phosphoshikimate => Phosphate + H+ + Chorismate | cytosol | 4.2.3.5 | - | -
Chorismate pyruvatemutase | Chorismate => Prephenate | cytosol | 5.4.99.5 | - | -
Prephenate hydro-lyase (decarboxylating) | H+ + Prephenate => H2O + CO2 + Phenylpyruvate | cytosol | 4.2.1.51, 4.2.1.91 | - | -
Prephenate:NAD+ oxidoreductase(decarboxylating) | NAD + Prephenate => NADH + CO2 + p-hydroxyphenylpyruvate | cytosol | 1.3.1.12, 1.3.1.43, 1.3.1.52 | - | -

Subsystem: Phenylalanine, tyrosine and tryptophan biosynthesis